Histidine metabolism in Bacillus cereus HuA3 9
Subsystem of AGORA2 Bacillus cereus HuA3 9, a genome-scale metabolic model of Bacillus cereus HuA3 9, version 2.01. It holds 19 reactions and 34 genes.

1. ATP phosphoribosyltransferase, EC 2.4.2.17
   ATP + 5-Phospho-alpha-D-ribose 1-diphosphate → Diphosphate + 1-(5-Phosphoribosyl)-ATP  (cytosol)
   Genes: 1053205.3.915_1.peg or 1053205.3.916_2.peg
   MetaNetX MNXR68424

2. phosphoribosyl-ATP pyrophosphatase, EC 3.6.1.31
   H2O + 1-(5-Phosphoribosyl)-ATP → H+ + Diphosphate + 1-(5-Phosphoribosyl)-AMP  (cytosol)
   Genes: 1053205.3.908_4.peg
   MetaNetX MNXR4426

3. phosphoribosyl-AMP cyclohydrolase, EC 3.5.4.19
   H2O + 1-(5-Phosphoribosyl)-AMP → 1-(5-Phosphoribosyl)-5-[(5-phosphoribosylamino)methylideneamino]imidazole-4-carboxamide  (cytosol)
   Genes: 1053205.3.909_5.peg
   MetaNetX MNXR4424

4. 1-(5-phosphoribosyl)-5-[(5-phosphoribosylamino)methylideneamino)imidazole-4-carboxamide isomerase, EC 5.3.1.16
   1-(5-Phosphoribosyl)-5-[(5-phosphoribosylamino)methylideneamino]imidazole-4-carboxamide ⇌ 5-[(5-phospho-1-deoxyribulos-1-ylamino)methylideneamino]-1-(5-phosphoribosyl)imidazole-4-carboxamide  (cytosol)
   Genes: 1053205.3.911_6.peg
   MetaNetX MNXR4439

5. Imidazole-glycerol-3-phosphate synthase, EC 2.4.2.-
   L-glutamine + 5-[(5-phospho-1-deoxyribulos-1-ylamino)methylideneamino]-1-(5-phosphoribosyl)imidazole-4-carboxamide → 5-Amino-1-(5-Phospho-D-ribosyl)imidazole-4-carboxamide + D-erythro-1-(Imidazol-4-yl)glycerol 3-phosphate + L-glutamate + H+  (cytosol)
   Genes: 1053205.3.912_7.peg
   MetaNetX MNXR31741

6. imidazoleglycerol-phosphate dehydratase, EC 4.2.1.19
   D-erythro-1-(Imidazol-4-yl)glycerol 3-phosphate → H2O + 3-(Imidazol-4-yl)-2-oxopropyl phosphate  (cytosol)
   Genes: 1053205.3.913_8.peg
   MetaNetX MNXR3090

7. Histidinol-phosphate aminotransferase (EC 2.6.1.9)
   2-Oxoglutarate + L-Histidinol phosphate ⇌ L-glutamate + 3-(Imidazol-4-yl)-2-oxopropyl phosphate  (cytosol)
   Genes: 1053205.3.2264_9.peg or 1053205.3.797_9.peg
   MetaNetX MNXR31722

8. histidinol-phosphatase, EC 3.1.3.15
   H2O + L-Histidinol phosphate → L-Histidinol + phosphate  (cytosol)
   Genes: 1053205.3.146_14.peg or 1053205.3.907_11.peg
   MetaNetX MNXR2969

9. histidinol dehydrogenase, EC 1.1.1.23
   H2O + L-Histidinol + 2 NAD+ → 3 H+ + L-histidine + 2 NADH  (cytosol)
   Genes: 1053205.3.914_15.peg
   MetaNetX MNXR2968

10. Formation of Methyl-Histidine
   S-Adenosyl-L-methionine + L-histidine ⇌ 3-Methylhistidine + S-Adenosyl-L-homocysteine + H+  (cytosol)
   Genes: IGA_RS05320 or WP_002064272.1

11. Histidase, EC 4.3.1.3
   L-histidine → Ammonium + Urocanate  (cytosol)
   Genes: IGA_RS22675 or WP_002066582.1
   MetaNetX MNXR83116

12. Urocanase, EC 4.2.1.49
   H2O + Urocanate → 4-Imidazolone-5-propanoate  (cytosol)
   Genes: IGA_RS22680 or WP_002137750.1
   KEGG R02914; MetaNetX MNXR105150

13. Imidazolonepropionase, EC 3.5.2.7
   4-Imidazolone-5-propanoate + H2O → N-Formimidoyl-L-glutamate + H+  (cytosol)
   Genes: (WP_002167822.1 or IGA_RS22685) or (WP_002009861.1 or IGA_RS09350)
   Rhea 23663; KEGG R02288; MetaNetX MNXR100896

14. formimidoylglutamase, EC 3.5.3.8
   N-Formimidoyl-L-glutamate + H2O + H+ → Formamide + L-glutamate  (cytosol)
   Genes: IGA_RS22690 or IGA_RS28310
   MetaNetX MNXR33152

15. L-histidinol:NAD+ oxidoreductase
   L-Histidinol + NAD+ ⇌ H+ + L-Histidinal + NADH  (cytosol)
   Genes: (WP_002064443.1 or WP_002126125.1 or IGA_RS04345) or (WP_002064443.1 or WP_002126125.1 or IGA_RS04345)
   MetaNetX MNXR58251

16. L-histidinal:NAD+ oxidoreductase
   H2O + L-Histidinal + NAD+ → 2 H+ + L-histidine + NADH  (cytosol)
   Genes: (IGA_RS04345 or WP_002126125.1 or WP_002064443.1) or (IGA_RS04345 or WP_002126125.1 or WP_002064443.1)
   MetaNetX MNXR59227

17. Imidazole Acetaldeyde Dehydrogenase, EC 1.2.1.3
   H2O + imidazole-4-acetaldehyde + NAD+ → 2 H+ + imidazol-4-ylacetate + NADH  (cytosol)
   Genes: IGA_RS23130 or IGA_RS04985 or WP_016095598.1 or WP_016096377.1 or WP_002064341.1
   Rhea 31062; KEGG R04065; MetaNetX MNXR95745

18. iad[c] amidohydrolase, EC 3.5.1.4
   H2O + Indole-3-acetamide → indole-3-acetate + Ammonium  (cytosol)
   Genes: IGA_RS20475
   MetaNetX MNXR81679

19. N-Formyl-L-aspartate amidohydrolase
   H2O + N-Formyl-L-aspartate ⇌ L-aspartate + Formate  (cytosol)
   Genes: IGA_RS00540

Genes: IGA_RS05320, WP_002064272.1, 1053205.3.915_1.peg, 1053205.3.916_2.peg, IGA_RS22690, IGA_RS28310, IGA_RS22675, WP_002066582.1, 1053205.3.914_15.peg, WP_002064443.1, WP_002126125.1, IGA_RS04345, 1053205.3.146_14.peg, 1053205.3.907_11.peg, 1053205.3.2264_9.peg, 1053205.3.797_9.peg, 1053205.3.912_7.peg, 1053205.3.913_8.peg, IGA_RS23130, IGA_RS04985, WP_016095598.1, WP_016096377.1, WP_002064341.1, IGA_RS20475, WP_002167822.1, IGA_RS22685, WP_002009861.1, IGA_RS09350, IGA_RS00540, 1053205.3.909_5.peg, 1053205.3.908_4.peg, 1053205.3.911_6.peg, IGA_RS22680, WP_002137750.1